Pentose phosphate pathway in Arabidopsis thaliana
Subsystem of Model Exported from COBRA Toolbox (emilpaulitz/PCM), a genome-scale metabolic model of Arabidopsis thaliana. It holds 10 reactions and 8 genes.

- H2O, water + Glucono-delta-lactone-6-phosphate => H+, proton + 6-Phospho-D-gluconate in the chloroplast. 6-Phosphogluconolactonase (EC 3.1.1.31), encoded by LOC101244165 or LOC101262229.
- Adenosine 5-triphosphate + H+, proton + D-Fructose 6-phosphate => Adenosine 5-diphosphate + Fructose 1,6-bisphosphate in the chloroplast. ATP:D-fructose-6-phosphate 1-phosphotransferase (EC 2.7.1.11), encoded by LOC101253771 or LOC101266704.
- alpha-D-Ribose 1-phosphate <=> 2 H+, proton + D-Ribose 5-phosphate in the chloroplast. D-Ribose 1,5-phosphomutase (EC 5.4.2.2), encoded by PGM [At5g51820].
- NAD+ + 6-Phospho-D-gluconate <=> NADH + CO2, carbon dioxide + Ribulose 5-phosphate in the chloroplast. 6PG dehydrogenase (EC 1.1.1.44), encoded by lcl_NC_015449.3_prot_XP_004252580.1_1715.
- NADP+ + 6-Phospho-D-gluconate <=> NADPH + CO2, carbon dioxide + Ribulose 5-phosphate in the chloroplast. 6PG dehydrogenase (EC 1.1.1.44), encoded by lcl_NC_015449.3_prot_XP_004252580.1_1715.
- H2O, water + NADP+ + Glyceraldehyde 3-phosphate => NADPH + 2 H+, proton + 3-Phosphoglycerate in the chloroplast. D-glyceraldehyde 3-phosphate:NADP+ oxidoreductase (EC 1.2.1.9, 1.2.1.90), no gene assigned. Imported from aragem model, gpr from Uniprot
- NAD+ + beta-D-Glucose => NADH + H+, proton + D-Glucono-1,5-lactone in the chloroplast. beta-D-glucose:NAD+ 1-oxoreductase (EC 1.1.1.47), encoded by GRMZM2G177077_T01.CDS. Evidence and GPR from Uniprot or BRENDA
- H2O, water + D-Glucono-1,5-lactone => D-Gluconic acid in the chloroplast. D-glucono-1,5-lactone lactonohydrolase (EC 3.1.1.17), no gene assigned. Evidence and GPR from Uniprot or BRENDA
- Adenosine 5-triphosphate + D-Gluconic acid => Adenosine 5-diphosphate + 2 H+, proton + 6-Phospho-D-gluconate in the chloroplast. ATP:D-gluconate 6-phosphotransferase (EC 2.7.1.12), encoded by Potri.019G048200. Evidence and GPR from Uniprot or BRENDA
- NADP+ + beta-D-Glucose => NADPH + H+, proton + D-Glucono-1,5-lactone in the chloroplast. beta-D-glucose:NADP+ 1-oxoreductase (EC 1.1.1.47), encoded by GRMZM2G177077_T01.CDS. Evidence and GPR from Uniprot or BRENDA